Pyruvate metabolism in Saccharomyces cerevisiae S288C
Subsystem of The Consensus Genome-Scale Metabolic Model of Yeast (hongzhonglu/digital_cell_course), a genome-scale metabolic model of Saccharomyces cerevisiae S288C. It holds 13 reactions and 15 genes.

- acetate + ATP + CoA -> acetyl-CoA + AMP + diphosphate in the cytoplasm. acetyl-CoA synthetase (EC 6.2.1.1), encoded by ACS1 or ACS2. PMID 8910545.
- acetate + ATP + CoA -> acetyl-CoA + AMP + diphosphate in the nucleus. acetyl-CoA synthetase nuclear (EC 6.2.1.1), encoded by ACS2. PMID 16857587.
- 2-oxoglutarate + acetyl-CoA + H2O -> CoA + H+ + homocitrate in the nucleus. homocitrate synthase (EC 2.3.3.14), encoded by LYS21 or LYS20. MetaNetX ID curated (PR #220)
- acetaldehyde + H2O + NADP(+) -> acetate + 2 H+ + NADPH in the mitochondrion. aldehyde dehydrogenase (acetylaldehyde, NADP) (EC 1.2.1.5), encoded by ALD5 or ALD4. PMID 15256563.
- H+ + methylglyoxal + NADPH -> (S)-lactaldehyde + NADP(+) in the cytoplasm. L-lactaldehyde:NADP+ 1-oxidoreductase (EC 1.1.1.-, 1.1.1.21, 1.1.1.265, 1.1.1.283), encoded by GRE3 or GRE2. PMID 12722185.
- (S)-lactaldehyde + H2O + NAD -> (S)-lactate + 2 H+ + NADH in the cytoplasm. lactaldehyde dehydrogenase, encoded by GRE2. PMID 3908097.
- (S)-malate + NAD -> CO2 + NADH + pyruvate in the mitochondrion. malic enzyme (NAD) (EC 1.1.1.38), encoded by MAE1. PMID 9603875, 15491864, 22851014.
- pyruvate + 2-hydroxyglutarate -> (R)-lactate + 2-oxoglutarate in the mitochondrion. (R)-2-hydroxyglutarate:pyruvate oxidoreductase (EC 1.1.99.40), encoded by DLD2 or DLD3.
- 2-oxoglutarate + acetyl-CoA + H2O -> CoA + H+ + homocitrate in the mitochondrion. homocitrate synthase (EC 2.3.3.14), encoded by LYS21 or LYS20. MetaNetX ID curated (PR #220)
- (S)-malate + NADP(+) -> CO2 + NADPH + pyruvate in the mitochondrion. malic enzyme (NADP) (EC 1.1.1.38), encoded by MAE1. PMID 9603875, 15491864, 22851014.
- ATP + bicarbonate + pyruvate -> ADP + H+ + oxaloacetate + phosphate in the cytoplasm. pyruvate carboxylase (EC 6.4.1.1), encoded by PYC2 or PYC1.
- (R)-S-lactoylglutathione + H2O -> (R)-lactate + glutathione + H+ in the cytoplasm. hydroxyacylglutathione hydrolase (EC 3.1.2.6), encoded by GLO2.
- glutathione + methylglyoxal -> (R)-S-lactoylglutathione in the cytoplasm. lactoylglutathione lyase (EC 4.4.1.5), encoded by GLO1.